A KEGG organism pathway
Organism: Synechocystis sp. LKSZ1 (Prokaryotes > Bacteria > Cyanobacteriota > Synechocystis)
Derived from the reference map by orthology, which does not show that the pathway is active here.
Only part of this genome's gene assignments is listed here.

Reaction sequence 1 (genes listed for only part of it)
Step 1: CO2 + D-Ribulose 1,5-bisphosphate => 3-Phospho-D-glycerate. D-Ribulose 1,5-bisphosphate + CO2 + H2O <=> 2 3-Phospho-D-glycerate (R00024, EC 4.1.1.39). Catalysed by ribulose-bisphosphate carboxylase large chain: OLK001_14840; ribulose-bisphosphate carboxylase small chain: rbcS (OLK001_14820).
Step 2: 3-Phospho-D-glycerate => 3-Phospho-D-glyceroyl phosphate. Reaction R01512.
Step 3: 3-Phospho-D-glyceroyl phosphate => D-Glyceraldehyde 3-phosphate. D-Glyceraldehyde 3-phosphate + Orthophosphate + NAD+ <=> 3-Phospho-D-glyceroyl phosphate + NADH + H+ (R01061, EC 1.2.1.12, 1.2.1.59). Catalysed by glyceraldehyde 3-phosphate dehydrogenase (phosphorylating): gap1 (OLK001_05860); glyceraldehyde-3-phosphate dehydrogenase (NAD(P)+) (phosphorylating): gap2 (OLK001_14570). Alternatively: D-Glyceraldehyde 3-phosphate + Orthophosphate + NADP+ <=> 3-Phospho-D-glyceroyl phosphate + NADPH + H+ (R01063, EC 1.2.1.59). Catalysed by glyceraldehyde-3-phosphate dehydrogenase (NAD(P)+) (phosphorylating): gap2.
Step 4: D-Glyceraldehyde 3-phosphate <=> Glycerone phosphate (R01015, EC 5.3.1.1). Catalysed by triosephosphate isomerase (TIM): tpi (OLK001_25500).
Step 5: D-Glyceraldehyde 3-phosphate + Glycerone phosphate => D-Fructose 1,6-bisphosphate. D-Fructose 1,6-bisphosphate <=> Glycerone phosphate + D-Glyceraldehyde 3-phosphate (R01068, EC 4.1.2.13). Catalysed by fructose-bisphosphate aldolase, class II: fbaA (OLK001_28210).
Step 6: D-Fructose 1,6-bisphosphate => D-Fructose 6-phosphate. D-Fructose 1,6-bisphosphate + H2O <=> D-Fructose 6-phosphate + Orthophosphate (R00762, EC 3.1.3.11). Catalysed by fructose-1,6-bisphosphatase I: fbpII (OLK001_21040).
Step 7: D-Fructose 6-phosphate + D-Glyceraldehyde 3-phosphate => D-Erythrose 4-phosphate + D-Xylulose 5-phosphate. Reaction R01067.
Step 8: D-Erythrose 4-phosphate + Glycerone phosphate => Sedoheptulose 1,7-bisphosphate. Sedoheptulose 1,7-bisphosphate <=> Glycerone phosphate + D-Erythrose 4-phosphate (R01829, EC 4.1.2.13). Catalysed by fructose-bisphosphate aldolase, class II: fbaA.
Step 9: From the product of step 7: D-Erythrose 4-phosphate + D-Fructose 6-phosphate => Sedoheptulose 7-phosphate + D-Glyceraldehyde 3-phosphate. Reaction R08575.
Step 10: From the product of step 8: Sedoheptulose 1,7-bisphosphate => Sedoheptulose 7-phosphate. Reaction R01845.
Step 11: Sedoheptulose 7-phosphate + D-Glyceraldehyde 3-phosphate => D-Ribose 5-phosphate + D-Xylulose 5-phosphate. Reaction R01641.
Step 12: D-Ribose 5-phosphate <=> D-Ribulose 5-phosphate (R01056, EC 5.3.1.6). Catalysed by ribose 5-phosphate isomerase A: rpiA (OLK001_17990).
Step 13: From the product of step 11: D-Xylulose 5-phosphate => D-Ribulose 5-phosphate. D-Ribulose 5-phosphate <=> D-Xylulose 5-phosphate (R01529, EC 5.1.3.1). Catalysed by ribulose-phosphate 3-epimerase: rpe (OLK001_31450).
Step 14: D-Ribulose 5-phosphate => D-Ribulose 1,5-bisphosphate. ATP + D-Ribulose 5-phosphate <=> ADP + D-Ribulose 1,5-bisphosphate (R01523, EC 2.7.1.19). Catalysed by phosphoribulokinase: prk (OLK001_06260).

Further reactions
* Phosphoenolpyruvate => Oxaloacetate. Orthophosphate + Oxaloacetate <=> H2O + Phosphoenolpyruvate + CO2 (R00345, EC 4.1.1.31). Catalysed by phosphoenolpyruvate carboxylase: ppc (OLK001_01930).

Name of this pathway: Carbon fixation in photosynthetic organisms - Synechocystis sp. LKSZ1
KEGG pathway syns00710
Class: Metabolism > Energy metabolism
